A KEGG organism pathway
Organism: Mycobacterium tuberculosis Erdman = ATCC 35801 (Prokaryotes > Bacteria > Actinomycetota > Mycobacterium)
The steps and any description are KEGG's general ones. This genome's genes are matched to them by orthology.

Interactions and regulation (reference wiring, genes placed by orthology)
* narL represses expression of frdA, frdB, frdC and frdD.
* narL induces expression of narG/narX, narH, narJ and narI.
* Orthophosphate is linked to senX3 (relation type not given).
* senX3 activates regX3 by phosphorylation.
* regX3 induces expression of pstS3/pstS2/pstS1 and senX3.
* Potassium cation activates kdpD.
* kdpD activates kdpE by phosphorylation.
* kdpE induces expression of kdpA, kdpB and kdpC.
* mprB activates mprA by phosphorylation.
* mprA induces expression of pepD.
* CO is linked to ERDMAN_2239 [dosT] and devS (relation type not given).
* devS activates devR by phosphorylation.
* ERDMAN_2239 [dosT] activates devR by phosphorylation.
* Nitric oxide is linked to ERDMAN_2239 [dosT] and devS (relation type not given).
* Oxygen is linked to prrB (relation type not given).
* prrB activates prrA by phosphorylation.
* trcS activates trcR by phosphorylation.
* mtrB activates mtrA by phosphorylation.
* mtrA induces expression of dnaA.
* glnD activates glnB.

Genes
* senX3 (ERDMAN_0536): putative two component sensor histidine kinase [K07768; EC 2.7.13.3]
* regX3 (ERDMAN_0537): two component sensory transduction protein [K07776]
* pstS3 (ERDMAN_1029): periplasmic phosphate-binding lipoprotein [K02040]
* pstS2 (ERDMAN_1033): periplasmic phosphate-binding lipoprotein [K02040]
* pstS1 (ERDMAN_1035): periplasmic phosphate-binding lipoprotein [K02040]
* htrA (ERDMAN_1368): serine protease [K04771; EC 3.4.21.107]
* kdpD (ERDMAN_1145): sensor protein [K07646; EC 2.7.13.3]
* kdpE (ERDMAN_1144): transcriptional regulator [K07667]
* kdpA (ERDMAN_1147): potassium-transporting ATPase subunit A [K01546]
* kdpB (ERDMAN_1148): potassium-transporting ATPase subunit B [K01547; EC 7.2.2.6]
* kdpC (ERDMAN_1149): potassium-transporting ATPase C chain [K01548]
* ERDMAN_1622: unidentified antibiotic-transport integralmembrane ABC transporter [K02259; EC 1.17.99.9]
* mprB (ERDMAN_1092): two component sensor kinase [K07653; EC 2.7.13.3]
* mprA (ERDMAN_1091): two component response transcriptionalregulatory protein [K07669]
* pepD (ERDMAN_1093): serine protease [K08372; EC 3.4.21.-]
* mtrB (ERDMAN_3559): two component sensory transduction histidinekinase [K07654; EC 2.7.13.3]
* mtrA (ERDMAN_3560): two component sensory transductiontranscriptional regulatory protein [K07670]
* dnaA (ERDMAN_0001): chromosomal replication initiation protein [K02313]
* prrB (ERDMAN_0997): two component sensor histidine kinase [K07655; EC 2.7.13.3]
* prrA (ERDMAN_0998): two component response transcriptionalregulatory protein [K07671]
* trcS (ERDMAN_1150): two component sensor histidine kinase [K07656; EC 2.7.13.3]
* trcR (ERDMAN_1151): two component transcriptional regulator [K07672]
* lpqR (ERDMAN_0929): lipoprotein [K08641; EC 3.4.13.22]
* ERDMAN_3366: hypothetical protein [K01644; EC 4.1.3.34]
* citE (ERDMAN_2748): citrate (Pro-3S)-lyase beta subunit [K01644; EC 4.1.3.34]
* mez (ERDMAN_2557): malate dehydrogenase [K00027; EC 1.1.1.38]
* narL (ERDMAN_0935): nitrate/nitrite response transcriptionalregulatory protein [K07684]
* narG (ERDMAN_1304): respiratory nitrate reductase subunit alpha [K00370; EC 1.7.5.1, 1.7.99.-]
* narX (ERDMAN_1911): nitrate reductase [K00370; EC 1.7.5.1, 1.7.99.-]
* narH (ERDMAN_1305): respiratory nitrate reductase subunit beta [K00371; EC 1.7.5.1, 1.7.99.-]
* narI (ERDMAN_1307): respiratory nitrate reductase subunit gamma [K00374; EC 1.7.5.1, 1.7.99.-]
* narJ (ERDMAN_1306): respiratory nitrate reductase subunit delta [K00373]
* frdA (ERDMAN_1728): fumarate reductase flavoprotein subunit [K00244; EC 1.3.5.1]
* frdB (ERDMAN_1729): fumarate reductase iron-sulfur subunit [K00245; EC 1.3.5.1]
* frdC (ERDMAN_1730): fumarate reductase subunit C [K00246]
* frdD (ERDMAN_1731): fumarate reductase subunit D [K00247]
* devS (ERDMAN_3432): two component sensor histidine kinase [K07682; EC 2.7.13.3]
* ERDMAN_2239: histidine kinase response regulator [K27105; EC 2.7.13.3]
* devR (ERDMAN_3433): two component transcriptional regulatoryprotein [K07695]
* ERDMAN_4005: hypothetical protein [K02283; EC 7.4.2.8]
* ERDMAN_4004: transmembrane protein [K12510]
* glnD (ERDMAN_3199): PII uridylyl-transferase [K00990; EC 2.7.7.59]
* glnB (ERDMAN_3200): nitrogen regulatory protein P-II [K04751]
* glnA3 (ERDMAN_2070): glutamine synthetase [K01915; EC 6.3.1.2]
* glnA4 (ERDMAN_3137): glutamine synthetase [K01915; EC 6.3.1.2]
* glnA1 (ERDMAN_2439): glutamine synthetase [K01915; EC 6.3.1.2]
* glnA2 (ERDMAN_2441): glutamine synthetase [K01915; EC 6.3.1.2]
* ERDMAN_2059: acetyl-CoA acetyltransferase [K00626; EC 2.3.1.9]
* fadA (ERDMAN_0951): acetyl-CoA acetyltransferase [K00626; EC 2.3.1.9]
* ERDMAN_1011: acetyl-CoA acetyltransferase [K00626; EC 2.3.1.9]
* fadA2 (ERDMAN_0272): acetyl-CoA acetyltransferase [K00626; EC 2.3.1.9]
* fadA4 (ERDMAN_1483): acetyl-CoA acetyltransferase [K00626; EC 2.3.1.9]
* ltp3 (ERDMAN_3863): acetyl-CoA acetyltransferase [K00626; EC 2.3.1.9]
* fadA5 (ERDMAN_3891): acetyl-CoA acetyltransferase [K00626; EC 2.3.1.9]
* fadA6 (ERDMAN_3901): acetyl-CoA acetyltransferase [K00626; EC 2.3.1.9]
* fadA3 (ERDMAN_1199): acetyl-CoA acetyltransferase [K00626; EC 2.3.1.9]
* ERDMAN_4024: CRP/FNR family transcriptional regulator [K10914]
* cydA (ERDMAN_1783): integral membrane cytochrome D ubiquinoloxidase subunit I [K00425; EC 7.1.1.7]
* cydB (ERDMAN_1782): integral membrane cytochrome D ubiquinoloxidase subunit II [K00426; EC 7.1.1.7]
* ptpA (ERDMAN_2457): phosphotyrosine protein phosphatase [K25307; EC 3.1.3.48]
* celA1 (ERDMAN_0072): endo-1,4-beta-glucanase [K01179; EC 3.2.1.4]
* celA2b (ERDMAN_1219): endo-1,4-beta-glucanase [K01179; EC 3.2.1.4]

This pathway is Two-component system - Mycobacterium tuberculosis Erdman = ATCC 35801.
KEGG pathway mtn02020
Class: Environmental Information Processing > Signal transduction
